AGORA2 Escherichia coli MP021552 12: Drug metabolism
Organism: Escherichia coli MP021552 12
185 reactions and 4 genes.

reaction | equation | compartment | EC | gene rule | PMID
1HIBUP_S_GLCAASE: 1-hydroxy S-ibuprofen beta-glucuronidase | 1-hydroxy S-ibuprofen-glucuronide + H2O -> 1-hydroxy S-ibuprofen + D-glucuronate + H+ | cytosol | - | 1116135.3.1942_56.peg | -
1HMDGLUC_GLCAASE: 1-OH-midazolam-glucuronide beta-glucuronidase | 1-OH-midazolam-glucuronide + H2O -> 1-OH-midazolam + D-glucuronate | cytosol | - | 1116135.3.1942_56.peg | -
2HATVACIDGLUC_GLCAASE: 2-hydroxy-atorvastatin-acyl-glucuronide beta-glucuronidase | 2-hydroxy-atorvastatin-acyl-glucuronide + H2O -> 2-hydroxy-atorvastatin-acid / ortho-hydroxy-atorvastatin acid + D-glucuronate + H+ | cytosol | - | 1116135.3.1942_56.peg | -
2HATVLACGLUC_GLCAASE: 2-hydroxy-atorvastatin-lactone-glucuronide beta-glucuronidase | 2-hydroxy-atorvastatin-lactone-glucuronide + H2O -> 2-hydroxy-atorvastatin-lactone / ortho-hydroxy-atorvastatin lactone + D-glucuronate | cytosol | - | 1116135.3.1942_56.peg | -
2HIBUP_S_GLCAASE: 2-hydroxy-S-ibuprofen beta-glucuronidase | 2-hydroxy S-ibuprofen-glucuronide + H2O -> 2-hydroxy-S-ibuprofen + D-glucuronate + H+ | cytosol | - | 1116135.3.1942_56.peg | -
2OH_CBZ_GLC_GLCAASE: 2-Hydroxy Carbamazepine Glucuronide beta-glucuronidase | 2-Hydroxy Carbamazepine Glucuronide + H2O -> 2-Hydroxycarbamazepine + D-glucuronate | cytosol | - | 1116135.3.1942_56.peg | -
2OH_MTZ_GLC_GLCAASE: 2-Hydroxymetronidazole Glucuronide beta-glucuronidase | 2-Hydroxymetronidazole Glucuronide + H2O -> 2-Hydroxymetronidazole + D-glucuronate | cytosol | - | 1116135.3.1942_56.peg | -
3HIBUP_S_GLCAASE: 3-hydroxy S-ibuprofen beta-glucuronidase | 3-hydroxy S-ibuprofen-glucuronide + H2O -> 3-hydroxy S-ibuprofen + D-glucuronate + H+ | cytosol | - | 1116135.3.1942_56.peg | -
3OH_CBZ_GLC_GLCAASE: 3-Hydroxy Carbamazepine Glucuronide beta-glucuronidase | 3-Hydroxy Carbamazepine Glucuronide + H2O -> 3-Hydroxycarbamazepine + D-glucuronate | cytosol | - | 1116135.3.1942_56.peg | -
3OH_DLOR_GLC_GLCAASE: 3-Hydroxydesloratadine Glucuronide beta-glucuronidase | 3-Hydroxydesloratadine Glucuronide + H2O -> 3-Hydroxydesloratadine + D-glucuronate | cytosol | - | 1116135.3.1942_56.peg | -
3OH_MDEA_GLC_GLCAASE: 3-Hydroxy N-Desethylamiodarone Glucuronide (3-Hydroxy_MDEA_Glc) (M15) beta-glucuronidase | 3-Hydroxy N-Desethylamiodarone Glucuronide (3-Hydroxy_MDEA_Glc) (M15) + H2O -> 3-Hydroxy N-Desethylamiodarone (3-Hydroxy_MDEA) (M8) + D-glucuronate | cytosol | - | 1116135.3.1942_56.peg | -
3OH_MXN_GLC_GLCAASE: 3-Hydroxymorphinan O-Glucuronide beta-glucuronidase | 3-Hydroxymorphinan O-Glucuronide + H2O -> 3-Hydroxymorphinan + D-glucuronate | cytosol | - | 1116135.3.1942_56.peg | -
4DH_TPNO_1GLC_GLCAASE: 4-Dehydroxytempol 1-O-Glucuronide beta-glucuronidase | 4-Dehydroxytempol 1-O-Glucuronide + H2O -> 4-Dehydroxytempol + D-glucuronate + H+ | cytosol | - | 1116135.3.1942_56.peg | -
4HMDGLUC_GLCAASE: 4-OH-midazolam-glucuronide beta-glucuronidase | 4-OH-midazolam-glucuronide + H2O -> 4-OH-midazolam + D-glucuronate | cytosol | - | 1116135.3.1942_56.peg | -
4OH_DCF_GLC_GLCAASE: 4-Hydroxydiclofenac Glucuronide beta-glucuronidase | 4-Hydroxydiclofenac Glucuronide + H2O -> 4-Hydroxydiclofenac + D-glucuronate + H+ | cytosol | - | 1116135.3.1942_56.peg | -
4OH_KP_GLC_GLCAASE: 4-Hydroxybenzyl Ketoprofen Glucuronide beta-glucuronidase | 4-Hydroxybenzyl Ketoprofen Glucuronide + H2O -> 4-Hydroxybenzyl Ketoprofen + D-glucuronate + H+ | cytosol | - | 1116135.3.1942_56.peg | -
4OH_LEVOLE_GLC_GLCAASE: 4-Hydroxy Levamisole Glucuronide beta-glucuronidase | 4-Hydroxy Levamisole Glucuronide + H2O -> 4-Hydroxy Levamisole (M1) + D-glucuronate | cytosol | - | 1116135.3.1942_56.peg | -
4OH_METH_GLC_GLCAASE: 4-Hydroxymethamphetamine Glucuronide beta-glucuronidase | 4-Hydroxymethamphetamine Glucuronide + H2O -> 4-Hydroxymethamphetamine + D-glucuronate + H+ | cytosol | - | 1116135.3.1942_56.peg | -
4OH_PROPL_GLC_GLCAASE: 4-Hydroxypropranolol Glucuronide beta-glucuronidase | 4-Hydroxypropranolol Glucuronide + H2O -> 4-Hydroxypropanolol + D-glucuronate | cytosol | - | 1116135.3.1942_56.peg | -
4OH_TRZ_GLC_GLCAASE: 4-Hydroxy Triazolam Glucuronide beta-glucuronidase | 4-Hydroxy Triazolam Glucuronide + H2O -> 4-Hydroxytriazolam + D-glucuronate | cytosol | - | 1116135.3.1942_56.peg | -
4OH_VCZ_GLC_GLCAASE: 4-Hydroxyvoriconazole Glucuronide beta-glucuronidase | 4-Hydroxyvoriconazole Glucuronide + H2O -> 4-Hydroxyvoriconazole + D-glucuronate + H+ | cytosol | - | 1116135.3.1942_56.peg | -
56DFURADH: Dihydrouracil Dehydrogenase (NADP) (5,6-dihydro-fluorouracil) | 5,6-Dihydro-5-fluorouracil + NADP+ <-> 5-Fluorouracil + H+ + NADPH | cytosol | - | 1116135.3.2506_36.peg | -
5OHFVSGLU_GLCAASE: 5-hydroxy-fluvastatin-glucuronide beta-glucuronidase | 5-hydroxy-fluvastatin-glucuronide + H2O -> 5-hydroxy-fluvastatin + D-glucuronate | cytosol | - | 1116135.3.1942_56.peg | -
5OH_SULFP_GLC_GLCAASE: 5-Hydroxy-Sulfapyridine-O-Glucuronide beta-glucuronidase | 5-Hydroxy-Sulfapyridine-O-Glucuronide + H2O -> 5-Hydroxy-Sulfapyridine + D-glucuronate + H+ | cytosol | - | 1116135.3.1942_56.peg | -
6BHGLZGLC_GLCAASE: 6-beta-OH-gliclazide-glucuronide beta-glucuronidase | 6-beta-OH-gliclazide-glucuronide + H2O -> 6-beta-OH-gliclazide + D-glucuronate | cytosol | - | 1116135.3.1942_56.peg | -
6OHFVSGLU_GLCAASE: 6-hydroxy-fluvastatin-glucuronide beta-glucuronidase | 6-hydroxy-fluvastatin-glucuronide + H2O -> 6-hydroxy-fluvastatin + D-glucuronate | cytosol | - | 1116135.3.1942_56.peg | -
7BHGLZ_GLCAASE: 7-beta-OH-gliclazide beta-glucuronidase | 7-beta-OH-gliclazide-glucuronide + H2O -> 7-beta-OH-gliclazide + D-glucuronate | cytosol | - | 1116135.3.1942_56.peg | -
7OH_EFV_GLC_GLCAASE: 7-hydroxy-Efavirenz Glucuronide beta-glucuronidase | 7-hydroxy-Efavirenz Glucuronide + H2O -> 7-hydroxy-Efavirenz + D-glucuronate + H+ | cytosol | - | 1116135.3.1942_56.peg | -
814DIOH_EFV_GLC_GLCAASE: 8 14-Dihydroxyefavirenz Glucuronide beta-glucuronidase | 8,14-Dihydroxyefavirenz Glucuronide + H2O -> 8,14-Dihydroxyefavirenz + D-glucuronate + H+ | cytosol | - | 1116135.3.1942_56.peg | -
8OH_EFV_GLC_GLCAASE: 8-hydroxy-Efavirenz Glucuronide beta-glucuronidase | 8-hydroxy-Efavirenz Glucuronide + H2O -> 8-hydroxy-Efavirenz + D-glucuronate + H+ | cytosol | - | 1116135.3.1942_56.peg | -
AC5ASAc: 5-aminosalicylic acid acetylation | 5-Aminosalicylic Acid (Mesalamine) + Acetyl-CoA -> N-Acetyl-5-Aminosalicylic Acid + CoA | cytosol | - | 1116135.3.1836_48.peg | -
ACMPGLU_GLCAASE: Acetaminophen glucuronide beta-glucuronidase | Acetaminophen glucuronide + H2O -> acetaminophen/ paracetamol + D-glucuronate | cytosol | - | 1116135.3.1942_56.peg | -
ACMP_GLC_GLCAASE: Acetaminophen Glucuronide beta-glucuronidase | Acetaminophen Glucuronide + H2O -> acetaminophen/ paracetamol + D-glucuronate | cytosol | - | 1116135.3.1942_56.peg | -
AC_AMN_B_GLY_GLC_GLCAASE: Acetyl 4-Aminobenzoylglycine Glucuronide beta-glucuronidase | Acetyl 4-Aminobenzoylglycine Glucuronide + H2O -> Acetyl 4-Aminobenzoylglycine + D-glucuronate | cytosol | - | 1116135.3.1942_56.peg | -
ALKP_R788epp: Glycerone Phosphate Phosphohydrolase (Fostamatinib), periplasmatic | O2 [periplasm] + R788 (Fostamatinib) [periplasm] -> CO2 [periplasm] + H+ [cytosol] + phosphate [cytosol] + R406 [periplasm] | several | - | - | -
ALPZ_4OH_GLC_GLCAASE: 4-Hydroxyalprazolam Glucuronide beta-glucuronidase | 4-Hydroxyalprazolam Glucuronide + H2O -> 4-Hydroxyalprazolam + D-glucuronate | cytosol | - | 1116135.3.1942_56.peg | -
ALPZ_AOH_GLC_GLCAASE: Alpha-Hydroxyalprazolam Glucuronide beta-glucuronidase | Alpha-Hydroxyalprazolam Glucuronide + H2O -> Alpha-Hydroxyalprazolam + D-glucuronate | cytosol | - | 1116135.3.1942_56.peg | -
AM14_GLC_GLCAASE: Desmethylalfentanil Glucuronide (AM14 Glucuronide) beta-glucuronidase | Desmethylalfentanil Glucuronide (AM14 Glucuronide) + H2O -> Desmethylalfentanil (AM14) + D-glucuronate + H+ | cytosol | - | 1116135.3.1942_56.peg | -
AM1CGLC_GLCAASE: AM1c-glucuronide (cyclosporine) beta-glucuronidase | AM1c-glucuronide (cyclosporine) + H2O -> AM1c (cyclosporine) + D-glucuronate | cytosol | - | 1116135.3.1942_56.peg | -
AM5_GLC_GLCAASE: N-(4-Hydroxyphenyl)Propanamide Glucuronide (AM5 Glucuronide) beta-glucuronidase | N-(4-Hydroxyphenyl)Propanamide Glucuronide (AM5 Glucuronide) + H2O -> N-(4-Hydroxyphenyl)Propanamide (AM5) + D-glucuronate + H+ | cytosol | - | 1116135.3.1942_56.peg | -
AM6_GLC_GLCAASE: Desmethylnoralfentanil Glucuronide (AM6 Glucuronide) beta-glucuronidase | Desmethylnoralfentanil Glucuronide (AM6 Glucuronide) + H2O -> Desmethylnoralfentanil (AM6) + D-glucuronate + H+ | cytosol | - | 1116135.3.1942_56.peg | -
AMIO_C_GLC_GLCAASE: Carboxylamiodarone Glucuronide (M19) beta-glucuronidase | Carboxylamiodarone Glucuronide (M19) + H2O -> Carboxylamiodarone (M12) + D-glucuronate + H+ | cytosol | - | 1116135.3.1942_56.peg | -
AMIO_GLC_GLCAASE: Amiodarone Glucuronide (M16) beta-glucuronidase | Amiodarone Glucuronide (M16) + H2O -> Amiodarone + D-glucuronate + H+ | cytosol | - | 1116135.3.1942_56.peg | -
AMNTD_M6_GLC_GLCAASE: Amantadine M6 Glucuronide beta-glucuronidase | Amantadine M6 Glucuronide + H2O -> Oxidation Product Of M3 M6 + D-glucuronate | cytosol | - | 1116135.3.1942_56.peg | -
AMN_B_GLY_GLC_GLCAASE: 4-Aminobenzoylglycine Glucuronide beta-glucuronidase | 4-Aminobenzoylglycine Glucuronide + H2O -> 4-Aminobenzoylglycine + D-glucuronate | cytosol | - | 1116135.3.1942_56.peg | -
ATVACYLGLUC_GLCAASE: atorvastatin-acyl-glucuronide / G2 beta-glucuronidase | atorvastatin-acyl-glucuronide / G2 -> atorvastatin-lactone + D-glucuronate | cytosol | - | 1116135.3.1942_56.peg | -
ATVETHGLUC_GLCAASE: atorvastatin-ether-glucuronide -G1 beta-glucuronidase | atorvastatin-ether-glucuronide -G1 + 2 H2O -> atorvastatin-acid + 2 D-glucuronate | cytosol | - | 1116135.3.1942_56.peg | -
ATVLACGLUC_GLCAASE: atorvastatin-lactone-ether-glucuronide / G3 beta-glucuronidase | atorvastatin-lactone-ether-glucuronide / G3 + H2O -> atorvastatin-lactone + D-glucuronate | cytosol | - | 1116135.3.1942_56.peg | -
BHPM_GLC_GLCAASE: Bis-(P-Hydroxy-Phenyl)-Pyridyl-2-Methane Glucuronide beta-glucuronidase | Bis-(P-Hydroxy-Phenyl)-Pyridyl-2-Methane Glucuronide + H2O -> (Bis-(P-Hydroxyphenyl)-Pyridyl-2-Methane + D-glucuronate + H+ | cytosol | - | 1116135.3.1942_56.peg | -
BILR_M10_GLCAASE: BILR M10 beta-glucuronidase | BILR M10 + H2O -> BILR 355 + D-glucuronate + H+ | cytosol | - | 1116135.3.1942_56.peg | -
BILR_M12_GLCAASE: BILR M12 beta-glucuronidase | BILR M12 + H2O -> BILR M7 + D-glucuronate + H+ | cytosol | - | 1116135.3.1942_56.peg | -
BILR_M15_GLCAASE: BILR M15 beta-glucuronidase | BILR M15 + H2O -> BILR M14 + D-glucuronate + H+ | cytosol | - | 1116135.3.1942_56.peg | -
BILR_M16_GLCAASE: BILR M16 beta-glucuronidase | BILR M16 + H2O -> BILR 355 + D-glucuronate + H+ | cytosol | - | 1116135.3.1942_56.peg | -
BSN_GLC_GLCAASE: Bosentan Glucuronide beta-glucuronidase | Bosentan Glucuronide + H2O -> Bosentan + D-glucuronate + H+ | cytosol | - | 1116135.3.1942_56.peg | -
BZ_GLC_GLCAASE: Benzoic Acid Glucuronide beta-glucuronidase | Benzoic Acid Glucuronide + H2O -> benzoate + D-glucuronate + H+ | cytosol | - | 1116135.3.1942_56.peg | -
CAP_NRepp: Chloramphenicol Microbiota nitroreduction, periplasmatic | Chloramphenicol [periplasm] + H+ [cytosol] + NADPH [cytosol] <-> H2O [cytosol] + NADP+ [cytosol] + Nitrosochloramphenicol [periplasm] | several | - | - | -
CARIBUP_S_GLCAASE: S-carboxy ibuprofen beta-glucuronidase | S-carboxy ibuprofen glucuronide + H2O -> S-carboxy ibuprofen + D-glucuronate + H+ | cytosol | - | 1116135.3.1942_56.peg | -
CBZ_GLC_GLCAASE: Carbamazepine Glucuronide beta-glucuronidase | Carbamazepine Glucuronide + H2O -> Carbamazepine + D-glucuronate | cytosol | - | 1116135.3.1942_56.peg | -
CCOuqpp: Cytochrome Cbb3 oxidase (Ubiquinol), periplasmatic | 4 H+ [cytosol] + 0.5 O2 [cytosol] + Ubiquinol-8 [cytosol] -> H2O [cytosol] + 4 H+ [periplasm] + Ubiquinone-8 [cytosol] | several | - | - | -
CD6168_GLC_GLCAASE: CD6168 Glucuronide beta-glucuronidase | CD6168 Glucuronide + H2O -> CD6168 + D-glucuronate + 2 H+ | cytosol | - | 1116135.3.1942_56.peg | -
CHLPHNCL_GLC_GLCAASE: Chloramphenicol 3-Glucuronide beta-glucuronidase | Chloramphenicol 3-Glucuronide + H2O -> Chloramphenicol + D-glucuronate | cytosol | - | 1116135.3.1942_56.peg | -
CLCXB_C_GLC_GLCAASE: Carboxycelecoxib Glucuronide beta-glucuronidase | Carboxycelecoxib Glucuronide + H2O -> Carboxycelecoxib + D-glucuronate + H+ | cytosol | - | 1116135.3.1942_56.peg | -
CLCXB_GLC_GLCAASE: Celecoxib Glucuronide beta-glucuronidase | Celecoxib Glucuronide + H2O -> Celecoxib + D-glucuronate | cytosol | - | 1116135.3.1942_56.peg | -
CLOBI_GLC_GLCAASE: Clopidogrel Acyl-Beta-D-Glucuronide beta-glucuronidase | Clopidogrel Acyl-Beta-D-Glucuronide + H2O -> Clopidogrel Carboxylic Acid + D-glucuronate | cytosol | - | 1116135.3.1942_56.peg | -
CVM1GLUC_GLCAASE: cerivastatin-M1-glucuronide beta-glucuronidase | cerivastatin-M1-glucuronide + H2O -> cerivastatin-M1 + D-glucuronate | cytosol | - | 1116135.3.1942_56.peg | -
CVM23GLUC_GLCAASE: cerivastatin-M23-glucuronide beta-glucuronidase | cerivastatin-M23-glucuronide + H2O -> cerivastatin-M23 + D-glucuronate | cytosol | - | 1116135.3.1942_56.peg | -
CZP_NRepp: Clonazepam Microbiota nitroreduction, periplasmatic | Clonazepam [periplasm] + 3 H+ [cytosol] + 3 NADPH [cytosol] <-> 7-Aminoclonazepam [periplasm] + 2 H2O [cytosol] + 3 NADP+ [cytosol] | several | - | - | -
DAA_GLC_GLCAASE: Deaminated Amiodarone Glucuronide (M14) beta-glucuronidase | Deaminated Amiodarone Glucuronide (M14) + H2O -> Deaminated Amiodarone (M5) + D-glucuronate | cytosol | - | 1116135.3.1942_56.peg | -
DCF_GLC_GLCAASE: Diclofenac Acyl Glucuronide beta-glucuronidase | Diclofenac Acyl Glucuronide + H2O -> Diclofenac + D-glucuronate + H+ | cytosol | - | 1116135.3.1942_56.peg | -
DDEA_GLC_GLCAASE: Di-N-Desethylamiodarone Glucuronide Conjugate (DDEA_Glc) beta-glucuronidase | Di-N-Desethylamiodarone Glucuronide Conjugate (DDEA_Glc) + H2O -> Di-N-Desethylamiodarone (DDEA) + D-glucuronate | cytosol | - | 1116135.3.1942_56.peg | -
DES_ASTZL_GLC_GLCAASE: Desmethylastemozole Glucuronide beta-glucuronidase | Desmethylastemozole Glucuronide + H2O -> Desmethylastemizole + D-glucuronate | cytosol | - | 1116135.3.1942_56.peg | -
DIGOXIN_GLC_GLCAASE: Digoxin 16-Glucuronide beta-glucuronidase | Digoxin 16-Glucuronide + H2O -> Digoxin + D-glucuronate + H+ | cytosol | - | 1116135.3.1942_56.peg | -
DLB_GLC_GLCAASE: Deleobuvir Glucuronide beta-glucuronidase | Deleobuvir Glucuronide + H2O -> Deleobuvir + D-glucuronate + 2 H+ | cytosol | - | 1116135.3.1942_56.peg | -
DNPZ_M11_GLCAASE: Donepezil Metabolite M11 beta-glucuronidase | Donepezil Metabolite M11 + H2O -> 6-O-Desmethyldonepezil + D-glucuronate | cytosol | - | 1116135.3.1942_56.peg | -
DNPZ_M12_GLCAASE: Donepezil Metabolite M12 beta-glucuronidase | Donepezil Metabolite M12 + H2O -> 5-O-Desmethyl Donepezil + D-glucuronate | cytosol | - | 1116135.3.1942_56.peg | -
DNPZ_M13_GLCAASE: Donepezil Metabolite M13 beta-glucuronidase | Donepezil Metabolite M13 + H2O -> Donepezil Metabolite M9 + D-glucuronate | cytosol | - | 1116135.3.1942_56.peg | -
DNPZ_M14_GLCAASE: Donepezil Metabolite M14 beta-glucuronidase | Donepezil Metabolite M14 + H2O -> Donepezil Metabolite M9 + D-glucuronate | cytosol | - | 1116135.3.1942_56.peg | -
DOH_ETR_GLC_GLCAASE: Etravarine Dihydroxylated Glucuronide beta-glucuronidase | Etravarine Dihydroxylated Glucuronide + H2O -> Etravarine Dihydroxylated (M4, M5, M6) + D-glucuronate + H+ | cytosol | - | 1116135.3.1942_56.peg | -
DOH_VCZ_GLC_GLCAASE: Dihydroxyvoriconazole Glucuronide beta-glucuronidase | Dihydroxyvoriconazole Glucuronide + H2O -> Dihydroxyvoriconazole + D-glucuronate + H+ | cytosol | - | 1116135.3.1942_56.peg | -
DXO_GLC_GLCAASE: Dextrorphan O-Glucuronide beta-glucuronidase | Dextrorphan O-Glucuronide + H2O -> Dextrorphan + D-glucuronate + H+ | cytosol | - | 1116135.3.1942_56.peg | -
EFV_GLC_GLCAASE: Efavirenz Glucuronide beta-glucuronidase | Efavirenz Glucuronide + H2O -> Efavirenz + D-glucuronate + H+ | cytosol | - | 1116135.3.1942_56.peg | -
ELTR_GLC_GLCAASE: Eltrombopag Glucuronide (M2) beta-glucuronidase | Eltrombopag Glucuronide (M2) + H2O -> Eltrombopag + D-glucuronate + H+ | cytosol | - | 1116135.3.1942_56.peg | -
ELTR_M4_GLCAASE: Eltrombopag M4 (Glucuronide Conjugate) beta-glucuronidase | Eltrombopag M4 (Glucuronide Conjugate) + H2O -> D-glucuronate + H+ + Sb_Y (Intermediate Of M4) | cytosol | - | 1116135.3.1942_56.peg | -
ESTRADIOLGLC_GLCAASE: Estradiol-17-glucuronide beta-glucuronidase | 17beta-estradiol 3-glucosiduronic acid + H2O -> Estradiol c + D-glucuronate + H+ | cytosol | - | 1116135.3.1942_56.peg | -
ESTRIOLGLC_GLCAASE: Estriol-16-glucuronide beta-glucuronidase | 16-Glucuronide-estriol + H2O -> Estriol c + D-glucuronate + H+ | cytosol | - | 1116135.3.1942_56.peg | -
ESTRONEGLC_GLCAASE: Estrone-3-glucuronide beta-glucuronidase | estrone 3-glucosiduronic acid + H2O -> Estrone cytosol + D-glucuronate + H+ | cytosol | - | 1116135.3.1942_56.peg | -
EZTMB_GLC_GLCAASE: Ezetimibe Glucuronide beta-glucuronidase | Ezetimibe Glucuronide + H2O -> Ezetimibe + D-glucuronate | cytosol | - | 1116135.3.1942_56.peg | -
FCSND: Cytosine Deaminase (5-Fluorocytosine) | 5-Fluorocytosine + H2O + H+ -> 5-Fluorouracil + Ammonium | cytosol | - | 1116135.3.404.peg | -
FCSNDepp: Cytosine Deaminase (5-Fluorocytosine), periplasmatic | 5-Fluorocytosine + H2O + H+ -> 5-Fluorouracil + Ammonium | periplasm | - | - | -
FVSGLUC_GLCAASE: fluvstatin-glucuronide beta-glucuronidase | fluvstatin-glucuronide + H2O -> fluvastatin + D-glucuronate | cytosol | - | 1116135.3.1942_56.peg | -
FVSTETGLU_GLCAASE: des-isopropyl-dihydro-fluvastatin-tetranor-glucuronide beta-glucuronidase | des-isopropyl-dihydro-fluvastatin-tetranor-glucuronide + H2O -> des-isopropyl-dihydro-fluvastatin-tetranor + D-glucuronate | cytosol | - | 1116135.3.1942_56.peg | -
GLTMN_GLC_GLCAASE: Galantamine Glucuronide beta-glucuronidase | Galantamine Glucuronide + H2O -> D-glucuronate + Galantamine | cytosol | - | 1116135.3.1942_56.peg | -
GMFL_GLC_GLCAASE: Gemfibrozil 1-O-Beta-Glucuronide beta-glucuronidase | Gemfibrozil 1-O-Beta-Glucuronide + H2O -> D-glucuronate + Gemfibrozil + H+ | cytosol | - | 1116135.3.1942_56.peg | -
GMFL_MIII_GLC_GLCAASE: M3 Glucuronide beta-glucuronidase | M3 Glucuronide + H2O -> D-glucuronate + Gemfibrozil M3 (Benzoic Acid Metabolite) + H+ | cytosol | - | 1116135.3.1942_56.peg | -
GMFL_MII_GLC_GLCAASE: M2 Glucuronide beta-glucuronidase | M2 Glucuronide + H2O -> D-glucuronate + Gemfibrozil M2 (Benzyl Alcohol Metabolite) + H+ | cytosol | - | 1116135.3.1942_56.peg | -
GMFL_MI_GLC_GLCAASE: M1 Glucuronide beta-glucuronidase | M1 Glucuronide + H2O -> D-glucuronate + Gemfibrozil M1 (4-Ring Hydroxylated Metabolite) + H+ | cytosol | - | 1116135.3.1942_56.peg | -
GTACMP_GLCAASE: glucuronide-thiomethyl-acetaminophen conjugate beta-glucuronidase | glucuronide-thiomethyl-acetaminophen conjugate + H2O -> D-glucuronate + thiomethyl-conjugate-acetaminophen | cytosol | - | 1116135.3.1942_56.peg | -
HKtpp: H+/K+ Gastric/Non-Gastric P-ATPase And ABC ATPase, periplasmatic | ATP [cytosol] + H2O [cytosol] + potassium [periplasm] -> ADP [cytosol] + H+ [periplasm] + potassium [cytosol] + phosphate [cytosol] | several | 3.6.3.10, 3.6.3.12 | - | -
HST_37_DIGLC_GLCAASE: Hesperetin 3 7-Diglucuronide beta-glucuronidase | H2O + Hesperetin 3,7-Diglucuronide -> D-glucuronate + Hesperetin 7-O-Glucuronide (Aglycone Of Hesperidin) | cytosol | - | 1116135.3.1942_56.peg | -
HST_7_GLC_GLCAASE: Hesperetin 7-O-Glucuronide (Aglycone Of Hesperidin) beta-glucuronidase | H2O + Hesperetin 7-O-Glucuronide (Aglycone Of Hesperidin) -> D-glucuronate + Hesperetin | cytosol | - | 1116135.3.1942_56.peg | -
HST_37_DIGLC_GLCAASE2: Hesperetin 3 7-Diglucuronide beta-glucuronidase | H2O + Hesperetin 3,7-Diglucuronide -> D-glucuronate + Hesperetin 3-O-Glucuronide (Aglycone Of Hesperidin) | cytosol | - | 1116135.3.1942_56.peg | -
HST_3_GLC_GLCAASE: Hesperetin 3-O-Glucuronide (Aglycone Of Hesperidin) beta-glucuronidase | H2O + Hesperetin 3-O-Glucuronide (Aglycone Of Hesperidin) -> D-glucuronate + Hesperetin | cytosol | - | 1116135.3.1942_56.peg | -
HST_3GLC_7S_GLCAASE: Hesperetin 3-O-Glucuronide 7-Sulfate beta-glucuronidase | H2O + Hesperetin 3-O-Glucuronide 7-Sulfate -> D-glucuronate + H+ + Hesperetin 7-O-Sulfate | cytosol | - | 1116135.3.1942_56.peg | -
HST_7GLC_3S_GLCAASE: Hesperetin 7-O-Glucuronide 3-Sulfate beta-glucuronidase | H2O + Hesperetin 7-O-Glucuronide 3-Sulfate -> D-glucuronate + H+ + Hesperetin 3-O-Sulfate | cytosol | - | 1116135.3.1942_56.peg | -
IBUPGLUC_GLCAASE: ibuprofen acyl glucuronide beta-glucuronidase | H2O + ibuprofen acyl glucuronide -> D-glucuronate + H+ + ibuprofen-S | cytosol | - | 1116135.3.1942_56.peg | -
IMN_GLC_GLCAASE: Indomethacin Glucuronide beta-glucuronidase | H2O + Indomethacin Glucuronide -> D-glucuronate + H+ + Indomethacin | cytosol | - | 1116135.3.1942_56.peg | -
INV_M1_GLCAASE: Indanyl Glucuronide M1 beta-glucuronidase | H2O + Indanyl Glucuronide M1 -> D-glucuronate + H+ + Indinavir | cytosol | - | 1116135.3.1942_56.peg | -
ISNZDAc: 5-aminosalicylic acid acetylation | Acetyl-CoA + Isoniazid <-> N-Acetylisoniazid + CoA | cytosol | - | 1116135.3.1836_48.peg | -
ISOSORBIDE_5MN_GLC_GLCAASE: Isosorbide 5-Mononitrate 2-Beta-D-Glucuronide beta-glucuronidase | H2O + Isosorbide 5-Mononitrate 2-Beta-D-Glucuronide -> D-glucuronate + Isosorbide 5-Mononitrate | cytosol | - | 1116135.3.1942_56.peg | -
KPROFEN_GLC_GLCAASE: Ketoprofen Glucuronide beta-glucuronidase | H2O + Ketoprofen Glucuronide -> D-glucuronate + H+ + Ketoprofen (2-(3-Benzoylphenyl)Propionic Acid) | cytosol | - | 1116135.3.1942_56.peg | -
LSTN1GLUC_GLCAASE: Losartan-N1-glucuronide beta-glucuronidase | H2O + Losartan-N1-glucuronide -> D-glucuronate + H+ + Losartan | cytosol | - | 1116135.3.1942_56.peg | -
LSTNM4_GLCAASE: Losartan-M4 (glucuronide derivative) beta-glucuronidase | H2O + Losartan-M4 (glucuronide derivative) -> D-glucuronate + H+ + Losartan-E3174/ losartan-M6 | cytosol | - | 1116135.3.1942_56.peg | -
LSTNM7_GLCAASE: Losartan-N2-glucuronide / Losartan-M7 beta-glucuronidase | H2O + Losartan-N2-glucuronide / Losartan-M7 -> D-glucuronate + H+ + Losartan | cytosol | - | 1116135.3.1942_56.peg | -
MDZGLC_GLCAASE: Midazolam-glucuronide beta-glucuronidase | H2O + Midazolam-Glucuronide -> D-glucuronate + H+ + Midazolam | cytosol | - | 1116135.3.1942_56.peg | -
MDZ_GLC_GLCAASE: Midazolam Glucuronide beta-glucuronidase | H2O + Midazolam Glucuronide -> D-glucuronate + Midazolam | cytosol | - | 1116135.3.1942_56.peg | -
MISO_GLC_GLCAASE: Misonidazole Glucuronide beta-glucuronidase | H2O + Misonidazole Glucuronide -> D-glucuronate + Misonidazole | cytosol | - | 1116135.3.1942_56.peg | -
MRPHN_3GLC_GLCAASE: Morphine 3-Glucuronide beta-glucuronidase | H2O + Morphine 3-Glucuronide -> D-glucuronate + H+ + Morphine | cytosol | - | 1116135.3.1942_56.peg | -
MRPHN_6GLC_GLCAASE: Morphine 6-Glucuronide beta-glucuronidase | H2O + Morphine 6-Glucuronide -> D-glucuronate + H+ + Morphine | cytosol | - | 1116135.3.1942_56.peg | -
MTZ_GLC_GLCAASE: Metronidazole Beta-D-Glucuronide beta-glucuronidase | H2O + Metronidazole Beta-D-Glucuronide -> D-glucuronate + Metronidazole | cytosol | - | 1116135.3.1942_56.peg | -
NSLDP_M5_GLC_GLCAASE: Nisoldipine (M5) Glucuronide beta-glucuronidase | H2O + Nisoldipine (M5) Glucuronide -> D-glucuronate + H+ + Nisoldipine (M5) | cytosol | - | 1116135.3.1942_56.peg | -
NVERP_GLC_GLCAASE: Norverapamil Glucuronide beta-glucuronidase | H2O + H+ + Norverapamil Glucuronide -> D-glucuronate + Norverapamil | cytosol | - | 1116135.3.1942_56.peg | -
NVERPtepp: beta-glucuronidase reaction product export Norverapamil, periplasmatic | Norverapamil [cytosol] -> Norverapamil [periplasm] | several | - | - | -
NZP_NRepp: Nitrazepam Microbiota nitroreduction, periplasmatic | 3 H+ [periplasm] + 3 NADPH [cytosol] + Nitrazepam, Benzalin, Neozepam [periplasm] <-> 7-Amino Nitrozepam [periplasm] + 2 H2O [periplasm] + 3 NADP+ [cytosol] | several | - | - | -
N_OH_PHTN_GLC_GLCAASE: N-Hydroxylated Phenacetin Glucuronide beta-glucuronidase | N-Hydroxylated Phenacetin Glucuronide + H2O -> N-Hydroxylated Phenacetin + D-glucuronate | cytosol | - | 1116135.3.1942_56.peg | -
ODSM_EGLTMN_GLC_GLCAASE: O-Desmethylepigalantamine Glucuronide beta-glucuronidase | H2O + O-Desmethylepigalantamine Glucuronide -> D-glucuronate + O-Desmethylepigalantamine | cytosol | - | 1116135.3.1942_56.peg | -
ODSM_GLTMN_GLC_GLCAASE: O-Desmethylgalantamine Glucuronide beta-glucuronidase | H2O + O-Desmethylgalantamine Glucuronide -> D-glucuronate + O-Desmethylgalantamine | cytosol | - | 1116135.3.1942_56.peg | -
OH_ETR_GLC_GLCAASE: Etravarine Monohydroxylated Glucuronide (M7) beta-glucuronidase | H2O + Etravarine Monohydroxylated Glucuronide (M7) -> D-glucuronate + H+ + Etravarine Monohydroxylated (M1, M2, M3) | cytosol | - | 1116135.3.1942_56.peg | -
OH_PBL_GLC_GLCAASE: Phenobarbital O-Glucuronide beta-glucuronidase | H2O + Phenobarbital O-Glucuronide -> D-glucuronate + P-Hydroxyphenobarbital | cytosol | - | 1116135.3.1942_56.peg | -
PHPPA_GLC_GLCAASE: 3-(3-Hydroxyphenyl)Propionate Glucuronide beta-glucuronidase | H2O + 3-(3-Hydroxyphenyl)Propionate Glucuronide -> D-glucuronate + p-hydroxyphenylpropionic acid | cytosol | - | 1116135.3.1942_56.peg | -
PHTN_GLC_GLCAASE: Phenacetin Glucuronide beta-glucuronidase | H2O + Phenacetin Glucuronide -> N-Hydroxylated Phenacetin + D-glucuronate | cytosol | - | 1116135.3.1942_56.peg | -
PROB_GLC_GLCAASE: Probenecid Acyl Beta-D-Glucuronide beta-glucuronidase | H2O + Probenecid Acyl Beta-D-Glucuronide -> D-glucuronate + H+ + Probenecid | cytosol | - | 1116135.3.1942_56.peg | -
PRONT_GLC_GLCAASE: Prontosil Glucuronide beta-glucuronidase | H2O + Prontosil Glucuronide -> D-glucuronate + Prontosil | cytosol | - | 1116135.3.1942_56.peg | -
PROPL_GLC_GLCAASE: Propranolol Glucuronide beta-glucuronidase | H2O + Propranolol Glucuronide -> D-glucuronate + Propranolol | cytosol | - | 1116135.3.1942_56.peg | -
PRX_MII_GLC_GLCAASE: Paroxetine Mii Glucuronide beta-glucuronidase | H2O + Paroxetine Mii Glucuronide -> D-glucuronate + H+ + Paroxetine Mii | cytosol | - | 1116135.3.1942_56.peg | -
PRX_MI_GLC_GLCAASE: Paroxetine Mi Glucuronide beta-glucuronidase | H2O + Paroxetine Mi Glucuronide -> D-glucuronate + H+ + Paroxetine Mi | cytosol | - | 1116135.3.1942_56.peg | -
PTVSTGLUC_GLCAASE: pitavastatin-glucuronide beta-glucuronidase | 2 H2O + pitavastatin-glucuronide -> 2 D-glucuronate + 2 H+ + pitavastatin | cytosol | - | 1116135.3.1942_56.peg | -
PVSGLUC_GLCAASE: pravastatin glucuronide beta-glucuronidase | H2O + pravastatin glucuronide -> D-glucuronate + pravastatin | cytosol | - | 1116135.3.1942_56.peg | -
R406_GLC_GLCAASE: Lactam N-Glucuronide Of R406 beta-glucuronidase | H2O + Lactam N-Glucuronide Of R406 -> D-glucuronate + H+ + R406 | cytosol | - | 1116135.3.1942_56.peg | -
R529_GLC_GLCAASE: Glucuronide R529 beta-glucuronidase | H2O + Glucuronide R529 -> D-glucuronate + H+ + R529 | cytosol | - | 1116135.3.1942_56.peg | -
REGFNB_GLC_GLCAASE: Regorafenib-glucuronide beta-glucuronidase | H2O + regorafenib-N-ß-glucuronide -> D-glucuronate + H+ + Regorafenib | cytosol | - | 1116135.3.1942_56.peg | -
REP_GLC_GLCAASE: Repaglinide Acyl-Beta-D-Glucuronide beta-glucuronidase | H2O + Repaglinide Acyl-Beta-D-Glucuronide -> D-glucuronate + H+ + Repaglinide | cytosol | - | 1116135.3.1942_56.peg | -
RPN_104557_CB_GLC_GLCAASE: SKF 104557 Carbamyl Glucuronide beta-glucuronidase | H2O + SKF 104557 Carbamyl Glucuronide -> CO2 + D-glucuronate + H+ + SKF 104557 (N-Despropyl Ropinirole) | cytosol | - | 1116135.3.1942_56.peg | -
RPN_96990_GLC_GLCAASE: SKF 96990 Glucuronide beta-glucuronidase | H2O + SKF 96990 Glucuronide -> D-glucuronate + SKF 96990 | cytosol | - | 1116135.3.1942_56.peg | -
RPN_OH_GLC_GLCAASE: SKF 89124 Glucuronide beta-glucuronidase | H2O + SKF 89124 Glucuronide -> D-glucuronate + Hydroxy Ropinirole | cytosol | - | 1116135.3.1942_56.peg | -
RSVGLUC_GLCAASE: rosuvastatin-glucuronide beta-glucuronidase | 2 H2O + rosuvastatin-glucuronide -> 2 D-glucuronate + 2 H+ + rosuvastatin | cytosol | - | 1116135.3.1942_56.peg | -
R_6OH_WARF_GLC_GLCAASE: R-6-Hydroxywarfarin Glucuronate beta-glucuronidase | R-6-Hydroxywarfarin Glucuronate + H2O -> R-6-Hydroxywarfarin + D-glucuronate + 2 H+ | cytosol | - | 1116135.3.1942_56.peg | -
R_7OH_WARF_GLC_GLCAASE: R-7-Hydroxy Warfarin Glucuronate beta-glucuronidase | R-7-Hydroxy Warfarin Glucuronate + H2O -> R-7-Hydroxywarfarin + D-glucuronate + 2 H+ | cytosol | - | 1116135.3.1942_56.peg | -
R_8OH_WARF_GLC_GLCAASE: R-8-Hydroxywarfarin Glucuronate beta-glucuronidase | R-8-Hydroxywarfarin Glucuronate + H2O -> R-8-Hydroxywarfarin + D-glucuronate + 2 H+ | cytosol | - | 1116135.3.1942_56.peg | -
SCH_488128_GLCAASE: SCH 488128 beta-glucuronidase | H2O + SCH 488128 -> Ezetimibe + D-glucuronate | cytosol | - | 1116135.3.1942_56.peg | -
SCH_57871_GLC_GLCAASE: SCH 57871 Glucuronide beta-glucuronidase | H2O + SCH 57871 Glucuronide -> D-glucuronate + SCH 57871 | cytosol | - | 1116135.3.1942_56.peg | -
SELRdmqpp: Selenate reductase (2-demethylmenaquinone), periplasmatic | 2-Demethylmenaquinol 8 [cytosol] + selenate [periplasm] -> 2-Demethylmenaquinone 8 [cytosol] + H2O [periplasm] + selenite [periplasm] | several | - | - | -
SELRmqpp: Selenate reductase (Menaquinol), periplasmatic | Menaquinol 8 [cytosol] + selenate [periplasm] -> H2O [periplasm] + Menaquinone 8 [cytosol] + selenite [periplasm] | several | - | - | -
SFND_1689_GLC_GLCAASE: Nw 1689 Acyl Glucuronide beta-glucuronidase | H2O + Nw 1689 Acyl Glucuronide -> D-glucuronate + H+ + Nw 1689 (N-Dealkylated Safinamide) | cytosol | - | 1116135.3.1942_56.peg | -
SFTZ_GLC_GLCAASE: Sulfathiazole Glucuronide beta-glucuronidase | H2O + Sulfathiazole Glucuronide -> D-glucuronate + Sulfathiazole | cytosol | - | 1116135.3.1942_56.peg | -
SIMVGLUC_GLCAASE: simvastatin-acyl-glucuronide beta-glucuronidase | H2O + simvastatin-acyl-glucuronide -> D-glucuronate + H+ + simvastatin dihydroxy acid form | cytosol | - | 1116135.3.1942_56.peg | -
SMAP_GLC_GLCAASE: 2-Sulfamoylacetylphenol Glucuronide beta-glucuronidase | H2O + 2-Sulfamoylacetylphenol Glucuronide -> D-glucuronate + H+ + 2-Sulfamoylacetylphenol | cytosol | - | 1116135.3.1942_56.peg | -
SN38G_GLCAASE: SN38 glucuronide beta-glucuronidase | H2O + SN38 glucuronide -> D-glucuronate + H+ + SN-38 | cytosol | - | 1116135.3.1942_56.peg | -
SPZ_GLC_GLCAASE: Sulfinpyrazone Glucuronide beta-glucuronidase | H2O + Sulfinpyrazone Glucuronide -> D-glucuronate + Sulfinpyrazone | cytosol | - | 1116135.3.1942_56.peg | -
SPZ_SFN_GLC_GLCAASE: Sulfinpyrazone Sulfone Glucuronide beta-glucuronidase | H2O + Sulfinpyrazone Sulfone Glucuronide -> D-glucuronate + Sulfinpyrazone Sulfone | cytosol | - | 1116135.3.1942_56.peg | -
STG_M3_GLCAASE: Sitagliptin M3 (Ether Glucuronide Conjugate Of A Hydroxylated Derivative) beta-glucuronidase | H2O + Sitagliptin M3 (Ether Glucuronide Conjugate Of A Hydroxylated Derivative) -> D-glucuronate + Sitagliptin | cytosol | - | 1116135.3.1942_56.peg | -
STG_M4_GLCAASE: Sitagliptin M4 (N-Carbomyl Glucuronide Conjugate) beta-glucuronidase | H2O + H+ + Sitagliptin M4 (N-Carbomyl Glucuronide Conjugate) -> CO2 + D-glucuronate + Sitagliptin | cytosol | - | 1116135.3.1942_56.peg | -
S_4OH_WARF_GLC_GLCAASE: S-4-Hydroxywarfarin Glucuronate beta-glucuronidase | S-4-Hydroxywarfarin Glucuronate + H2O -> S-4-Hydroxywarfarin + D-glucuronate + 2 H+ | cytosol | - | 1116135.3.1942_56.peg | -
S_6OH_WARF_GLC_GLCAASE: S-6-Hydroxywarfarin Glucuronate beta-glucuronidase | S-6-Hydroxywarfarin Glucuronate + H2O -> S-6-Hydroxywarfarin + D-glucuronate + 2 H+ | cytosol | - | 1116135.3.1942_56.peg | -
TAT_GLCAASE: N-(2-Methyl-3-Chlorophenyl)-Anthranilic Acid beta-glucuronidase | H2O + N-(2-Methyl-3-Chlorophenyl)-Anthranilic Acid -> D-glucuronate + H+ + Tolfenamic Acid | cytosol | - | 1116135.3.1942_56.peg | -
TGZ_GLC_GLCAASE: Troglitazone Glucuronide beta-glucuronidase | H2O + Troglitazone Glucuronide -> D-glucuronate + Troglitazone | cytosol | - | 1116135.3.1942_56.peg | -
THD2pp: NAD(P) transhydrogenase, periplasmatic | 2 H+ [periplasm] + NADH [cytosol] + NADP+ [cytosol] -> 2 H+ [cytosol] + NAD+ [cytosol] + NADPH [cytosol] | several | 1.6.1.1 | - | -
TLF_A_M1_GLCAASE: N-(2-Hydroxymethyl-3-Chlorophenyl)-Anthranilic Acid beta-glucuronidase | H2O + N-(2-Hydroxymethyl-3-Chlorophenyl)-Anthranilic Acid -> D-glucuronate + H+ + Tolfenamic Acid 2 | cytosol | - | 1116135.3.1942_56.peg | -
TLF_A_M2_GLCAASE: N-(2-Hydroxymethyl-3-Chloro-4-Hydroxyphenyl)-Anthranilic Acid beta-glucuronidase | H2O + N-(2-Hydroxymethyl-3-Chloro-4-Hydroxyphenyl)-Anthranilic Acid -> D-glucuronate + H+ + Tolfenamic Acid 2A | cytosol | - | 1116135.3.1942_56.peg | -
TLF_A_M3_GLCAASE: N-(2-Formyl-3-Chlorophenyl) Anthranilic Acid beta-glucuronidase | H2O + N-(2-Formyl-3-Chlorophenyl) Anthranilic Acid -> D-glucuronate + H+ + Tolfenamic Acid 3 | cytosol | - | 1116135.3.1942_56.peg | -
TLF_A_M4A_GLCAASE: Tolfenamic Acid M4A beta-glucuronidase | H2O + Tolfenamic Acid M4A -> D-glucuronate + H+ + Tolfenamic Acid 1A | cytosol | - | 1116135.3.1942_56.peg | -
TLF_A_M4_GLCAASE: N-(2-Methyl-3- Chloro-4-Hydroxyphenyl)-Anthranilic Acid beta-glucuronidase | H2O + N-(2-Methyl-3- Chloro-4-Hydroxyphenyl)-Anthranilic Acid -> D-glucuronate + H+ + Tolfenamic Acid 1A | cytosol | - | 1116135.3.1942_56.peg | -
TLF_A_M5A_GLCAASE: Tolfenamic Acid M5A beta-glucuronidase | H2O + Tolfenamic Acid M5A -> D-glucuronate + Tolfenamic Acid 1B | cytosol | - | 1116135.3.1942_56.peg | -
TLF_A_M5B_GLCAASE: Tolfenamic Acid M5B beta-glucuronidase | H2O + Tolfenamic Acid M5B -> D-glucuronate + N-(2-Methyl-3-Chloro-5-Hydroxyphenyl)-Anthranilic Acid | cytosol | - | 1116135.3.1942_56.peg | -
TLF_A_M5_GLCAASE: N-(2-Methyl-3-Chloro-5-Hydroxyphenyl)-Anthranilic Acid beta-glucuronidase | H2O + N-(2-Methyl-3-Chloro-5-Hydroxyphenyl)-Anthranilic Acid -> D-glucuronate + H+ + Tolfenamic Acid 1B | cytosol | - | 1116135.3.1942_56.peg | -
TLF_A_M6_GLCAASE: N-(2-Carboxy-3-Chlorophenyl)-Anthranilic Acid beta-glucuronidase | H2O + N-(2-Carboxy-3-Chlorophenyl)-Anthranilic Acid -> D-glucuronate + H+ + Tolfenamic Acid 4 | cytosol | - | 1116135.3.1942_56.peg | -
TLF_A_M9_GLCAASE: N-(2-Methyl-3-Chloro-4-Metoxyphenyl)-Anthranilic Acid beta-glucuronidase | H2O + N-(2-Methyl-3-Chloro-4-Metoxyphenyl)-Anthranilic Acid -> D-glucuronate + H+ + Tolfenamic Acid 1X | cytosol | - | 1116135.3.1942_56.peg | -
TLMS_GLC_GLCAASE: Telmisartan Glucuronide beta-glucuronidase | H2O + Telmisartan Glucuronide -> D-glucuronate + H+ + Telmisartan | cytosol | - | 1116135.3.1942_56.peg | -
TOLCP_AC_GLC_GLCAASE: Tolcapone N-Acetyl Amino Glucuronide beta-glucuronidase | H2O + Tolcapone N-Acetyl Amino Glucuronide -> D-glucuronate + Tolcapone N-Acetyl Amino Metabolite | cytosol | - | 1116135.3.1942_56.peg | -
TOLCP_AM_GLC_GLCAASE: Tolcapone Amine Glucuronide beta-glucuronidase | H2O + Tolcapone Amine Glucuronide -> D-glucuronate + Tolcapone Amine Derivative | cytosol | - | 1116135.3.1942_56.peg | -
TOLCP_GLC_GLCAASE: Tolcapone 3-Beta-D-Glucuronide beta-glucuronidase | H2O + Tolcapone 3-Beta-D-Glucuronide -> D-glucuronate + Tolcapone | cytosol | - | 1116135.3.1942_56.peg | -
TPNO_1GLC_4G_GLCAASE: Tempol 1-O-Glucuronide And 4-O-Glucoside beta-glucuronidase | H2O + Tempol 1-O-Glucuronide And 4-O-Glucoside -> D-glucuronate + H+ + Tempol 4-O-Glucoside | cytosol | - | 1116135.3.1942_56.peg | -
TPNO_4GLC_GLCAASE: Tempol 4-O-Glucuronide beta-glucuronidase | H2O + Tempol 4-O-Glucuronide -> D-glucuronate + H+ + Tempol Hydroxylamine | cytosol | - | 1116135.3.1942_56.peg | -
TSACMGLUC_GLCAASE: thiomethyl-sulphoxide-acetaminophen-glucuronide beta-glucuronidase | H2O + thiomethyl-sulphoxide-acetaminophen-glucuronide -> D-glucuronate + thiomethyl-sulphoxide-conjugate-acetaminophen | cytosol | - | 1116135.3.1942_56.peg | -
ELTR_M3_GLCAASE: Eltrombopag M3 (Glucuronide Conjugate) beta-glucuronidase | 2 S-Adenosyl-L-homocysteine + Eltrombopag M3 (Glucuronide Conjugate) + 4 H+ + 2 NADH -> 2 S-Adenosyl-L-methionine + D-glucuronate + 2 NAD+ + Sb-611855 (Intermediate Of M3) | cytosol | - | 1116135.3.1942_56.peg | -
GLC3MEACP_GLCAASE: glucuronide-conjugate of 3-methoxy-acetaminophen beta-glucuronidase | S-Adenosyl-L-methionine + glucuronide-conjugate of 3-methoxy-acetaminophen + H2O -> 3-methoxy-acetaminophen + S-Adenosyl-L-homocysteine + D-glucuronate + H+ | cytosol | - | 1116135.3.1942_56.peg | -

Genes: 1116135.3.1942_56.peg, 1116135.3.2506_36.peg, 1116135.3.1836_48.peg, 1116135.3.404.peg